One subsystem of panAcidaminococcus_fermentans (opencobra/cobratoolbox), a genome-scale metabolic model of Acidaminococcus fermentans DSM 20731: 7 reactions and 8 genes.

- D-Glutamate ⇌ L-glutamate in the cytosol. glutamate racemase (EC 5.1.1.3), encoded by 591001.3.peg.1741 or 591001.3.peg.31.
- ATP + L-glutamate + Ammonium → ADP + L-glutamine + H+ + phosphate in the cytosol. Glutamine Synthetase (EC 6.3.1.2), encoded by 591001.3.peg.1570.
- L-glutamine + H2O → L-glutamate + Ammonium in the cytosol. glutaminase (EC 1.4.1.13, 1.4.7.1, 3.5.1.2), encoded by 591001.3.peg.51.
- L-glutamate + H+ → 4-Aminobutanoate + CO2 in the cytosol. Glutamate Decarboxylase (EC 4.1.1.15), encoded by g.2555.peg.952 or g.2555.peg.1244.
- L-glutamate + H2O + NAD+ → 2-Oxoglutarate + H+ + NADH + Ammonium in the cytosol. glutamate dehydrogenase (NAD) (EC 1.4.1.2, 1.4.1.3, 1.4.1.4), encoded by 591001.3.peg.1744.
- L-glutamate + H2O + NADP+ ⇌ 2-Oxoglutarate + H+ + NADPH + Ammonium in the cytosol. glutamate dehydrogenase (NADP) (EC 1.4.1.13, 1.4.1.3, 1.4.1.4), encoded by 591001.3.peg.1744.
- 2 L-glutamate + NADP+ ⇌ 2-Oxoglutarate + L-glutamine + H+ + NADPH in the cytosol. L-Glutamate:NADP+ oxidoreductase (transaminating), encoded by unknown gene and g.2555.peg.1145.

Subsystem: Glutamate metabolism